A KEGG organism pathway
Organism: Legionella hackeliae (Prokaryotes > Bacteria > other Gammaproteobacteria > Legionella)
Genes are placed on KEGG's reference pathway by orthology. The organism may not use every step.

## Reaction sequence 1
Step 1: D-Fructose 6-phosphate => D-Glucosamine 6-phosphate. L-Glutamine + D-Fructose 6-phosphate <=> L-Glutamate + D-Glucosamine 6-phosphate (R00768, EC 2.6.1.16). Catalysed by glutamine---fructose-6-phosphate transaminase (isomerizing): glmS (LHA_3085).
Step 2: D-Glucosamine 6-phosphate => alpha-D-Glucosamine 1-phosphate. alpha-D-Glucosamine 1-phosphate <=> D-Glucosamine 6-phosphate (R02060, EC 5.4.2.10). Catalysed by phosphoglucosamine mutase: glmM (LHA_2999).
Step 3: alpha-D-Glucosamine 1-phosphate => N-Acetyl-alpha-D-glucosamine 1-phosphate. Acetyl-CoA + alpha-D-Glucosamine 1-phosphate <=> CoA + N-Acetyl-alpha-D-glucosamine 1-phosphate (R05332, EC 2.3.1.157). Catalysed by bifunctional UDP-N-acetylglucosamine pyrophosphorylase / glucosamine-1-phosphate N-acetyltransferase: glmU (LHA_0184).
Step 4: N-Acetyl-alpha-D-glucosamine 1-phosphate => UDP-N-acetyl-alpha-D-glucosamine. UTP + N-Acetyl-alpha-D-glucosamine 1-phosphate <=> Diphosphate + UDP-N-acetyl-alpha-D-glucosamine (R00416, EC 2.7.7.23). Catalysed by bifunctional UDP-N-acetylglucosamine pyrophosphorylase / glucosamine-1-phosphate N-acetyltransferase: glmU.
Step 5: UDP-N-acetyl-alpha-D-glucosamine => UDP-N-acetyl-3-(1-carboxyvinyl)-D-glucosamine. Phosphoenolpyruvate + UDP-N-acetyl-alpha-D-glucosamine <=> UDP-N-acetyl-3-(1-carboxyvinyl)-D-glucosamine + Orthophosphate (R00660, EC 2.5.1.7). Catalysed by UDP-N-acetylglucosamine 1-carboxyvinyltransferase: murA (LHA_2095).
Step 6: UDP-N-acetyl-3-(1-carboxyvinyl)-D-glucosamine => UDP-N-acetylmuramate. UDP-N-acetylmuramate + NAD+ <=> UDP-N-acetyl-3-(1-carboxyvinyl)-D-glucosamine + NADH + H+ (R03191, EC 1.3.1.98). Catalysed by UDP-N-acetylmuramate dehydrogenase: murB (LHA_2903). Alternatively: UDP-N-acetylmuramate + NADP+ <=> UDP-N-acetyl-3-(1-carboxyvinyl)-D-glucosamine + NADPH + H+ (R03192, EC 1.3.1.98). Catalysed by UDP-N-acetylmuramate dehydrogenase: murB.

## Reaction sequence 2
Step 1: D-Ribulose 5-phosphate => D-Arabinose 5-phosphate. D-Arabinose 5-phosphate <=> D-Ribulose 5-phosphate (R01530, EC 5.3.1.13). Catalysed by arabinose-5-phosphate isomerase: kdsD (LHA_2102).
Step 2: D-Arabinose 5-phosphate => 3-Deoxy-D-manno-octulosonate 8-phosphate. 3-Deoxy-D-manno-octulosonate 8-phosphate + Orthophosphate <=> Phosphoenolpyruvate + D-Arabinose 5-phosphate + H2O (R03254, EC 2.5.1.55). Catalysed by 2-dehydro-3-deoxyphosphooctonate aldolase (KDO 8-P synthase): kdsA (LHA_1387).
Step 3: 3-Deoxy-D-manno-octulosonate 8-phosphate => 3-Deoxy-D-manno-octulosonate. 3-Deoxy-D-manno-octulosonate 8-phosphate + H2O <=> 3-Deoxy-D-manno-octulosonate + Orthophosphate (R03350, EC 3.1.3.45). Catalysed by 3-deoxy-D-manno-octulosonate 8-phosphate phosphatase (KDO 8-P phosphatase): kdsC (LHA_2103).
Step 4: 3-Deoxy-D-manno-octulosonate => CMP-3-deoxy-D-manno-octulosonate. CTP + 3-Deoxy-D-manno-octulosonate <=> Diphosphate + CMP-3-deoxy-D-manno-octulosonate (R03351, EC 2.7.7.38). Catalysed by 3-deoxy-manno-octulosonate cytidylyltransferase (CMP-KDO synthetase): kdsB (LHA_0934).

## Reaction sequence 3
Step 1: alpha-D-Glucose => alpha-D-Glucose 6-phosphate. ATP + alpha-D-Glucose <=> ADP + alpha-D-Glucose 6-phosphate (R01786, EC 2.7.1.2). Catalysed by glucokinase: glk (LHA_1517).
Step 2: alpha-D-Glucose 6-phosphate => D-Glucose 1-phosphate. D-Glucose 1-phosphate <=> alpha-D-Glucose 6-phosphate (R00959, EC 5.4.2.2). Catalysed by phosphomannomutase / phosphoglucomutase: algC (LHA_0493), algC (LHA_1994).
Step 3: D-Glucose 1-phosphate => UDP-glucose. UTP + D-Glucose 1-phosphate <=> Diphosphate + UDP-glucose (R00289, EC 2.7.7.9). Catalysed by UTP--glucose-1-phosphate uridylyltransferase: gtaB (LHA_2181).

## Reaction sequence 4
Step 1: D-Fructose 6-phosphate <=> D-Mannose 6-phosphate. D-Mannose 6-phosphate <=> D-Fructose 6-phosphate (R00772, EC 5.3.1.8). Catalysed by mannose-1-phosphate guanylyltransferase / mannose-6-phosphate isomerase: xanB (LHA_1158).
Step 2: D-Mannose 6-phosphate <=> D-Mannose 1-phosphate (R01818, EC 5.4.2.8). Catalysed by phosphomannomutase / phosphoglucomutase: algC.
Step 3: D-Mannose 1-phosphate => GDP-mannose. GTP + D-Mannose 1-phosphate <=> Diphosphate + GDP-mannose (R00885, EC 2.7.7.13). Catalysed by mannose-1-phosphate guanylyltransferase / mannose-6-phosphate isomerase: xanB.

## Reaction sequence 5
Step 1: UDP-glucose => UDP-glucuronate. UDP-glucose + H2O + 2 NAD+ <=> UDP-glucuronate + 2 NADH + 2 H+ (R00286, EC 1.1.1.22). Catalysed by UDPglucose 6-dehydrogenase: udg (LHA_2182).
Step 2: UDP-glucuronate <=> UDP-D-galacturonate (R01385, EC 5.1.3.6). Catalysed by UDP-glucuronate 4-epimerase: LHA_2065.

## Reaction sequence 6 (genes listed for only part of it)
Step 1: D-Glucose 1-phosphate => dTDP-glucose. dTTP + D-Glucose 1-phosphate <=> Diphosphate + dTDP-glucose (R02328, EC 2.7.7.24). Catalysed by glucose-1-phosphate thymidylyltransferase: rmlA (LHA_1201).
Step 2: dTDP-glucose => dTDP-4-oxo-6-deoxy-D-glucose. dTDP-glucose <=> dTDP-4-oxo-6-deoxy-D-glucose + H2O (R06513, EC 4.2.1.46). Catalysed by dTDP-glucose 4,6-dehydratase: rmlB (LHA_1200).
Step 3: dTDP-4-oxo-6-deoxy-D-glucose => dTDP-4-dehydro-beta-L-rhamnose. Reaction R06514. No gene is listed for this step.
Step 4: dTDP-4-dehydro-beta-L-rhamnose => dTDP-L-rhamnose. dTDP-L-rhamnose + NADP+ <=> dTDP-4-dehydro-beta-L-rhamnose + NADPH + H+ (R02777, EC 1.1.1.133). Catalysed by dTDP-4-dehydrorhamnose reductase: rmlD (LHA_1184).

## Reaction sequence 7 (genes listed for only part of it)
Step 1: 1,6-Anhydro-N-acetyl-beta-muramate => N-Acetylmuramic acid 6-phosphate. ATP + 1,6-Anhydro-N-acetyl-beta-muramate + H2O <=> ADP + N-Acetylmuramic acid 6-phosphate (R12755, EC 2.7.1.170). Catalysed by anhydro-N-acetylmuramic acid kinase: anmK (LHA_1771).
Step 2: N-Acetylmuramic acid 6-phosphate => N-Acetylmuramate. Reaction R11785. No gene is listed for this step.
Step 3: N-Acetylmuramate => N-Acetylmuramic acid alpha-1-phosphate. N-Acetylmuramate + ATP <=> N-Acetylmuramic acid alpha-1-phosphate + ADP (R11024, EC 2.7.1.221). Catalysed by N-acetylmuramate 1-kinase: LHA_0313.
Step 4: N-Acetylmuramic acid alpha-1-phosphate => UDP-N-acetylmuramate. N-Acetylmuramic acid alpha-1-phosphate + UTP <=> UDP-N-acetylmuramate + Diphosphate (R11025, EC 2.7.7.99). Catalysed by N-acetyl-alpha-D-muramate 1-phosphate uridylyltransferase: LHA_0312.

## Reaction sequence 8 (genes listed for only part of it)
Step 1: UDP-N-acetyl-alpha-D-glucosamine => UDP-2-acetamido-2,6-dideoxy-beta-L-arabino-hexos-4-ulose. UDP-N-acetyl-alpha-D-glucosamine <=> UDP-2-acetamido-2,6-dideoxy-beta-L-arabino-hexos-4-ulose + H2O (R09697, EC 4.2.1.115). Catalysed by UDP-N-acetylglucosamine 4,6-dehydratase: capD (LHA_1185).
Step 2: UDP-2-acetamido-2,6-dideoxy-beta-L-arabino-hexos-4-ulose => UDP-2-acetamido-2,6-dideoxy-beta-L-lyxo-4-hexulose. Reaction R12553. No gene is listed for this step.
Step 3: UDP-2-acetamido-2,6-dideoxy-beta-L-lyxo-4-hexulose => UDP-2-acetamido-2,6-dideoxy-beta-L-talose. Reaction R12552. No gene is listed for this step.
Step 4: UDP-2-acetamido-2,6-dideoxy-beta-L-talose <=> UDP-N-acetyl-beta-L-fucosamine (R10676, EC 5.1.3.28). Catalysed by UDP-N-acetyl-L-fucosamine synthase: LHA_1186.

## Reaction sequence 9 (genes listed for only part of it)
Step 1: Sedoheptulose 7-phosphate <=> D-glycero-alpha-D-manno-Heptose 7-phosphate (R09769, EC 5.3.1.28). Catalysed by D-sedoheptulose 7-phosphate isomerase: gmhA (LHA_3244).
Step 2: D-glycero-alpha-D-manno-Heptose 7-phosphate => D-glycero-alpha-D-manno-Heptose 1,7-bisphosphate. Reaction R09770. No gene is listed for this step.
Step 3: D-glycero-alpha-D-manno-Heptose 1,7-bisphosphate => D-glycero-alpha-D-manno-Heptose 1-phosphate. D-glycero-alpha-D-manno-Heptose 1,7-bisphosphate + H2O <=> D-glycero-alpha-D-manno-Heptose 1-phosphate + Orthophosphate (R09771, EC 3.1.3.83). Catalysed by D-glycero-D-manno-heptose 1,7-bisphosphate phosphatase: LHA_0763.
Step 4: D-glycero-alpha-D-manno-Heptose 1-phosphate => GDP-D-glycero-alpha-D-manno-heptose. Reaction R09772. No gene is listed for this step.

## Reaction sequence 10 (genes listed for only part of it)
Step 1: UDP-N-acetyl-alpha-D-glucosamine => UDP-N-acetyl-2-amino-2-deoxy-D-glucuronate. Reaction R00421. No gene is listed for this step.
Step 2: UDP-N-acetyl-2-amino-2-deoxy-D-glucuronate <=> UDP-N-acetyl-D-galactosaminuronic acid (R08706, EC 5.1.3.45). Catalysed by UDP-N-acetylglucosamine/UDP-N-acetyl-alpha-D-glucosaminouronate 4-epimerase: vipB (LHA_1181).
Step 3: From the substrate of step 1: UDP-N-acetyl-alpha-D-glucosamine <=> UDP-N-acetyl-D-galactosamine (R00418, EC 5.1.3.7). Catalysed by UDP-N-acetylglucosamine/UDP-N-acetyl-alpha-D-glucosaminouronate 4-epimerase: vipB.
Step 4: UDP-N-acetyl-D-galactosamine => UDP-N-acetyl-D-galactosaminuronic acid. Reaction R06894. No gene is listed for this step.

## Further reactions
* 2,4-Diacetamido-2,4,6-trideoxy-beta-L-gulose => 5,7-Diacetamido-3,5,7,9-tetradeoxy-L-glycero-D-galacto-non-2-ulosonic acid. 2,4-Diacetamido-2,4,6-trideoxy-beta-L-gulose + Phosphoenolpyruvate + H2O <=> 5,7-Diacetamido-3,5,7,9-tetradeoxy-L-glycero-D-galacto-non-2-ulosonic acid + Orthophosphate (R12565, EC 2.5.1.-). Catalysed by 2,4-diacetamido-2,4,6-trideoxy-beta-L-gulose transferase: LHA_1165.
* 5,7-Diacetamido-3,5,7,9-tetradeoxy-L-glycero-D-galacto-non-2-ulosonic acid => CMP-5,7-diacetamido-3,5,7,9-tetradeoxy-L-glycero-D-galacto-non-2-ulosonic acid. CTP + 5,7-Diacetamido-3,5,7,9-tetradeoxy-L-glycero-D-galacto-non-2-ulosonic acid <=> CMP-5,7-diacetamido-3,5,7,9-tetradeoxy-L-glycero-D-galacto-non-2-ulosonic acid + Diphosphate (R12568, EC 2.7.7.-). Catalysed by N,N'-diacetyl-8-epilegionaminate cytidylyltransferase: LHA_1169.
* Sedoheptulose 7-phosphate <=> D-glycero-beta-D-manno-Heptose 7-phosphate (R05645, EC 5.3.1.28). Catalysed by D-sedoheptulose 7-phosphate isomerase: gmhA.
* D-glycero-beta-D-manno-Heptose 1,7-bisphosphate => D-glycero-beta-D-manno-Heptose 1-phosphate. D-glycero-beta-D-manno-Heptose 1,7-bisphosphate + H2O <=> D-glycero-beta-D-manno-Heptose 1-phosphate + Orthophosphate (R05647, EC 3.1.3.82). Catalysed by D-glycero-D-manno-heptose 1,7-bisphosphate phosphatase: LHA_0763.
* CDP-4-dehydro-6-deoxy-D-glucose => CDP-4-dehydro-3,6-dideoxy-D-glucose. CDP-4-dehydro-3,6-dideoxy-D-glucose + NAD+ + H2O <=> CDP-4-dehydro-6-deoxy-D-glucose + NADH + H+ (R03391, EC 1.17.1.1). Catalysed by CDP-4-dehydro-6-deoxyglucose reductase, E3: ubiB (LHA_3202).
* CDP-4-dehydro-6-deoxy-D-glucose => CDP-4-dehydro-3,6-dideoxy-D-glucose. CDP-4-dehydro-3,6-dideoxy-D-glucose + NADP+ + H2O <=> CDP-4-dehydro-6-deoxy-D-glucose + NADPH + H+ (R03392, EC 1.17.1.1). Catalysed by CDP-4-dehydro-6-deoxyglucose reductase, E3: ubiB.
* UDP-2-acetamido-2-deoxy-alpha-D-ribo-hex-3-uluronate => UDP-2-acetamido-3-amino-2,3-dideoxy-alpha-D-glucuronate. UDP-2-acetamido-2-deoxy-alpha-D-ribo-hex-3-uluronate + L-Glutamate <=> UDP-2-acetamido-3-amino-2,3-dideoxy-alpha-D-glucuronate + 2-Oxoglutarate (R10141, EC 2.6.1.98). Catalysed by UDP-2-acetamido-2-deoxy-ribo-hexuluronate aminotransferase: degT (LHA_1875).
* dTDP-4-oxo-6-deoxy-D-glucose => dTDP-4-amino-4,6-dideoxy-D-galactose. dTDP-4-amino-4,6-dideoxy-D-galactose + 2-Oxoglutarate <=> dTDP-4-oxo-6-deoxy-D-glucose + L-Glutamate (R04438, EC 2.6.1.59). Catalysed by dTDP-4-amino-4,6-dideoxygalactose transaminase: rffA (LHA_1202).
* UDP-N-acetyl-alpha-D-glucosamine <=> UDP-N-acetyl-D-mannosamine (R00420, EC 5.1.3.14). Catalysed by UDP-N-acetylglucosamine 2-epimerase (non-hydrolysing): LHA_1186, LHA_1949.
* alpha-D-Glucose 6-phosphate <=> D-Fructose 6-phosphate (R13199, EC 5.3.1.9). Catalysed by glucose-6-phosphate isomerase: pgi (LHA_1206).
* N-Acetyl-D-glucosamine => N-Acetyl-alpha-D-glucosamine 1-phosphate. N-Acetyl-D-glucosamine + ATP <=> N-Acetyl-alpha-D-glucosamine 1-phosphate + ADP (R08968, EC 2.7.1.162, 2.7.1.-). Catalysed by N-acetylmuramate 1-kinase: LHA_0313.

This pathway is Biosynthesis of nucleotide sugars - Legionella hackeliae.
KEGG pathway lha01250
Class: Pathway map

## Modules complete in this genome
* CMP-KDO biosynthesis, ribulose-5P => CMP-KDO (M00063)
* UDP-Glc biosynthesis, Glc => UDP-Glc (M00549)
* UDP-GlcNAc biosynthesis, prokaryotes, Fru-6P => UDP-GlcNAc (M00909)
* UDP-MurNAc biosynthesis, Fru-6P => UDP-MurNAc (M00995)
* UDP-GlcA/GalA biosynthesis, UDP-Glc => UDP-GlcA => UDP-GalA (M00999)
* GDP-Man biosynthesis, Fru-6P => GDP-Man (M01000)
